BH (cumbof/muODE): ppGpp biosynthesis
Organism: an organism or community that the file does not name
16 reactions and 3 genes.

- ATP + 2'-Deoxy-5-hydroxymethylcytidine-5'-diphosphate <=> ADP + 2'-Deoxy-5-hydroxymethylcytidine-5'-triphosphate in the cytosol. ATP:2'-deoxy-5-hydroxymethylcytidine-5'-diphosphate phosphotransferase (EC 2.7.4.6), encoded by CP136423_1_2560.
- ATP + UDP <=> ADP + UTP in the cytosol. ATP:UDP phosphotransferase (EC 2.7.4.6), encoded by CP136423_1_2560.
- ATP + GDP <=> ADP + GTP in the cytosol. ATP:GDP phosphotransferase (EC 2.7.4.6), encoded by CP136423_1_2560.
- ATP + NDP <=> ADP + NTP in the cytosol. ATP:nucleoside-diphosphate phosphotransferase (EC 2.7.4.6), encoded by CP136423_1_2560.
- ATP + GTP => 2 H+ + AMP + Guanosine 5'-triphosphate,3'-diphosphate in the cytosol. ATP:GTP 3'-diphosphotransferase (EC 2.7.6.5), encoded by CP136423_1_1153 or CP136423_1_1654.
- H2O + Guanosine 5'-triphosphate,3'-diphosphate => Phosphate + H+ + Guanosine 3',5'-bis(diphosphate) in the cytosol. Guanosine 3'-diphosphate 5'-triphosphate 5'-phosphohydrolase (EC 3.6.1.40), no gene assigned.
- H2O + Guanosine 3',5'-bis(diphosphate) => PPi + GDP in the cytosol. guanosine-3',5'-bis(diphosphate) 3'-diphosphohydrolase (EC 3.1.7.2), encoded by CP136423_1_1153.
- ATP + CDP <=> ADP + CTP in the cytosol. ATP:CDP phosphotransferase (EC 2.7.4.6), encoded by CP136423_1_2560.
- ATP + IDP <=> ADP + ITP in the cytosol. ATP:IDP phosphotransferase (EC 2.7.4.6), encoded by CP136423_1_2560.
- ATP + dADP <=> ADP + dATP in the cytosol. ATP:dADP phosphotransferase (EC 2.7.4.6), encoded by CP136423_1_2560.
- ATP + dGDP <=> ADP + dGTP in the cytosol. ATP:dGDP phosphotransferase (EC 2.7.4.6), encoded by CP136423_1_2560.
- ATP + dTDP <=> ADP + TTP in the cytosol. ATP:dTDP phosphotransferase (EC 2.7.4.6), encoded by CP136423_1_2560.
- ATP + dCDP <=> ADP + dCTP in the cytosol. ATP:dCDP phosphotransferase (EC 2.7.4.6), encoded by CP136423_1_2560.
- ATP + dUDP <=> ADP + dUTP in the cytosol. ATP:dUDP phosphotransferase (EC 2.7.4.6), encoded by CP136423_1_2560.
- ATP + dIDP <=> ADP + dITP in the cytosol. ATP:dIDP phosphotransferase (EC 2.7.4.6), encoded by CP136423_1_2560.
- ATP + GDP => 2 H+ + AMP + Guanosine 3',5'-bis(diphosphate) in the cytosol. GDP diphosphokinase (EC 2.7.6.5), encoded by CP136423_1_1153 or CP136423_1_1654.

Genes: CP136423_1_2560, CP136423_1_1153, CP136423_1_1654